One subsystem of blankName (saracardoso/Metabolic_Models), a genome-scale metabolic model of Homo sapiens: 4034 reactions and 586 genes (part 12 of 21).

2003. MAR07708
   glyoxalate [cytosol] -> glyoxalate [mitochondria] Closed in the default model.

2004. MAR07757
   succinyl-CoA [cytosol] + H+ [inner mitochondria] -> H+ [mitochondria] + succinyl-CoA [mitochondria]
   Genes: DBI

2005. MAR07769
   SAH [cytosol] + SAM [mitochondria] <-> SAH [mitochondria] + SAM [cytosol]
   Genes: SLC25A26
   Evidence: PMID 14674884

2006. MAR07833
   ATP [mitochondria] + dTTP [cytosol] -> ATP [cytosol] + dTTP [mitochondria]
   Genes: SLC25A19 Closed in the default model.

2007. MAR07834
   ADP [mitochondria] + dTTP [cytosol] -> ADP [cytosol] + dTTP [mitochondria]
   Genes: SLC25A19 Closed in the default model.

2008. MAR07845
   ADP [mitochondria] + dCTP [cytosol] -> ADP [cytosol] + dCTP [mitochondria]
   Genes: SLC25A19 Closed in the default model.

2009. MAR07846
   ATP [mitochondria] + dCTP [cytosol] -> ATP [cytosol] + dCTP [mitochondria]
   Genes: SLC25A19 Closed in the default model.

2010. MAR07914
   10-formyl-THF-glu(5) [mitochondria] -> 10-formyl-THF-glu(5) [cytosol] Closed in the default model.

2011. MAR07915
   10-formyl-THF-glu(5) [cytosol] -> 10-formyl-THF-glu(5) [lysosome] Closed in the default model.

2012. MAR07917
   10-formyl-THF-glu(6) [mitochondria] -> 10-formyl-THF-glu(6) [cytosol] Closed in the default model.

2013. MAR07918
   10-formyl-THF-glu(6) [cytosol] -> 10-formyl-THF-glu(6) [lysosome] Closed in the default model.

2014. MAR07923
   10-formyl-THF-glu(7) [mitochondria] -> 10-formyl-THF-glu(7) [cytosol]

2015. MAR07924
   10-formyl-THF-glu(7) [cytosol] -> 10-formyl-THF-glu(7) [lysosome]

2016. MAR07995
   vitamin D2 [cytosol] <-> vitamin D2 [mitochondria]

2017. MAR07998
   25-hydroxyvitamin D2 [cytosol] <-> 25-hydroxyvitamin D2 [mitochondria]

2018. MAR08000
   (24R)-24,25-dihydroxycalciol [mitochondria] -> (24R)-24,25-dihydroxycalciol [cytosol] Closed in the default model.

2019. MAR08007
   (24R)-24,25-dihydroxycalciol [cytosol] -> (24R)-24,25-dihydroxycalciol [extracellular] Closed in the default model.

2020. MAR08001
   24R,25-dihyoxyvitamin D2 [mitochondria] -> 24R,25-dihyoxyvitamin D2 [cytosol]

2021. MAR08002
   24R,25-dihyoxyvitamin D2 [cytosol] -> 24R,25-dihyoxyvitamin D2 [extracellular]

2022. MAR08009
   calcidiol [cytosol] <-> calcidiol [mitochondria]

2023. MAR08089
   L-3-amino-isobutanoate [mitochondria] -> L-3-amino-isobutanoate [cytosol]
   Genes: ABAT

2024. MAR08090
   L-3-amino-isobutanoate [cytosol] -> L-3-amino-isobutanoate [extracellular] Closed in the default model.

2025. 3-Amino-Isobutyrate Transport, Sodium Symport
   L-3-amino-isobutanoate [extracellular] + 2 Na+ [extracellular] <-> L-3-amino-isobutanoate [cytosol] + 2 Na+ [cytosol]
   Evidence: PMID 21501141, 15058382, 18195088

2026. 3-Amino-Isobutyrate Transport, Proton Symport
   H+ [extracellular] + L-3-amino-isobutanoate [extracellular] -> H+ [cytosol] + L-3-amino-isobutanoate [cytosol]
   Evidence: PMID 21501141, 15058382, 18195088 Closed in the default model.

2027. MAR08120
   pentaglutamyl-folate(THF) [mitochondria] -> pentaglutamyl-folate(THF) [cytosol] Closed in the default model.

2028. MAR08119
   pentaglutamyl-folate(THF) [cytosol] -> pentaglutamyl-folate(THF) [lysosome] Closed in the default model.

2029. MAR08122
   hexaglutamyl-folate(DHF) [mitochondria] -> hexaglutamyl-folate(DHF) [cytosol] Closed in the default model.

2030. MAR08121
   hexaglutamyl-folate(DHF) [cytosol] -> hexaglutamyl-folate(DHF) [lysosome] Closed in the default model.

2031. MAR08124
   hexaglutamyl-folate(THF) [mitochondria] -> hexaglutamyl-folate(THF) [cytosol] Closed in the default model.

2032. MAR08123
   hexaglutamyl-folate(THF) [cytosol] -> hexaglutamyl-folate(THF) [lysosome] Closed in the default model.

2033. MAR08126
   heptaglutamyl-folate(DHF) [mitochondria] -> heptaglutamyl-folate(DHF) [cytosol]

2034. MAR08125
   heptaglutamyl-folate(DHF) [cytosol] -> heptaglutamyl-folate(DHF) [lysosome]

2035. MAR08128
   heptaglutamyl-folate(THF) [mitochondria] -> heptaglutamyl-folate(THF) [cytosol]

2036. MAR08127
   heptaglutamyl-folate(THF) [cytosol] -> heptaglutamyl-folate(THF) [lysosome]

2037. MAR08356
   acetaldehyde [cytosol] -> acetaldehyde [mitochondria] Closed in the default model.

2038. MAR08411
   O2- [cytosol] <-> O2- [mitochondria]

2039. MAR08505
   lactaldehyde [cytosol] -> lactaldehyde [mitochondria] Closed in the default model.

2040. MAR08510
   (R)-S-lactoylglutathione [cytosol] <-> (R)-S-lactoylglutathione [mitochondria]

2041. MAR08562
   indole-3-acetaldehyde [cytosol] -> indole-3-acetaldehyde [mitochondria] Closed in the default model.

2042. MAR08614
   cob(II)alamin [cytosol] -> cob(II)alamin [mitochondria]
   Genes: MMAA

2043. MAR08627
   N-acetyl-L-aspartate [mitochondria] -> N-acetyl-L-aspartate [cytosol] Closed in the default model.

2044. Transport of N-Acetyl-L-Aspartate
   3 Na+ [cytosol] + N-acetyl-L-aspartate [cytosol] -> 3 Na+ [extracellular] + N-acetyl-L-aspartate [extracellular]
   Evidence: PMID 15836629 Closed in the default model.

2045. MAR08680
   corticosterone [cytosol] -> corticosterone [mitochondria] Closed in the default model.

2046. MAR08776
   hydroxypyruvate [cytosol] -> hydroxypyruvate [mitochondria] Closed in the default model.

2047. MAR08848
   thiocyanate [mitochondria] -> thiocyanate [cytosol] Closed in the default model.

2048. MAR06514
   thiocyanate [cytosol] <-> thiocyanate [extracellular]

2049. MAR09174
   itaconate [cytosol] -> itaconate [mitochondria] Closed in the default model.

2050. MAR09194
   agmatine [cytosol] <-> agmatine [mitochondria]

2051. MAR09675
   glycolate [mitochondria] <-> glycolate [cytosol]

2052. MAR07705
   glycolate [cytosol] -> glycolate [peroxisome] Closed in the default model.

2053. Diffusion of Glycolate
   glycolate [cytosol] <-> glycolate [extracellular]

2054. MAR09676
   indoleacetate [mitochondria] -> indoleacetate [cytosol] Closed in the default model.

2055. Transport of Indole-3-Acetate
   indoleacetate [cytosol] <-> indoleacetate [extracellular]

2056. MAR09677
   L-1-pyrroline-3-hydroxy-5-carboxylate [mitochondria] -> L-1-pyrroline-3-hydroxy-5-carboxylate [cytosol] Closed in the default model.

2057. MAR01135
   20-COOH-LTB4 [cytosol] <-> 20-COOH-LTB4 [peroxisome]

2058. MAR01144
   5-oxo-6-trans-LTB4 [cytosol] <-> 5-oxo-6-trans-LTB4 [peroxisome]

2059. MAR01172
   3-oxo-10(R)-hydroxy-octadeca-(6E,8E,12Z)-trienoate [cytosol] <-> 3-oxo-10(R)-hydroxy-octadeca-(6E,8E,12Z)-trienoate [peroxisome]

2060. MAR01188
   5-oxo-(6E)-12-epi-LTB4 [cytosol] <-> 5-oxo-(6E)-12-epi-LTB4 [peroxisome]

2061. MAR01214
   3-oxo-10(S)-hydroxy-octadeca-(6E,8E,12Z)-trienoate [cytosol] <-> 3-oxo-10(S)-hydroxy-octadeca-(6E,8E,12Z)-trienoate [peroxisome]

2062. MAR01242
   20-COOH-10,11-dihydro-LTB4 [cytosol] -> 20-COOH-10,11-dihydro-LTB4 [peroxisome] Closed in the default model.

2063. MAR01268
   10,11-dihydro-LTB4-CoA [cytosol] -> 10,11-dihydro-LTB4-CoA [peroxisome] Closed in the default model.

2064. MAR01283
   10,11-dihydro-12-epi-LTB4 [cytosol] <-> 10,11-dihydro-12-epi-LTB4 [peroxisome]

2065. MAR01443
   (R)-mevalonate [cytosol] <-> (R)-mevalonate [peroxisome]
   Genes: SLC16A1
   Evidence: PMID 17180682

2066. MAR02067
   estrone-2,3-quinone [cytosol] <-> estrone-2,3-quinone [peroxisome]

2067. MAR02082
   estrone-3,4-quinone [cytosol] <-> estrone-3,4-quinone [peroxisome]

2068. MAR02093
   17beta-estradiol-3,4-quinone [cytosol] <-> 17beta-estradiol-3,4-quinone [peroxisome]

2069. MAR02104
   17beta-estradiol-2,3-quinone [cytosol] <-> 17beta-estradiol-2,3-quinone [peroxisome]

2070. MAR02407
   (6Z,9Z,12Z,15Z,18Z)-tetracosapentaenoyl-CoA [cytosol] <-> (6Z,9Z,12Z,15Z,18Z)-tetracosapentaenoyl-CoA [peroxisome]
   Genes: ABCD1

2071. MAR02509
   (6Z,9Z,12Z,15Z,18Z,21Z)-tetracosahexaenoyl-CoA [cytosol] <-> (6Z,9Z,12Z,15Z,18Z,21Z)-tetracosahexaenoyl-CoA [peroxisome]
   Genes: ABCD1

2072. MAR02547
   5-oxo-EPE [cytosol] <-> 5-oxo-EPE [peroxisome]

2073. MAR03008
   ATP [cytosol] + H2O [cytosol] + propanoyl-CoA [cytosol] -> ADP [cytosol] + H+ [cytosol] + Pi [cytosol] + propanoyl-CoA [peroxisome]
   Genes: IDH3G or PDZD4 or ABCD1 or SLC6A8 or PNCK or DUSP9 or SSR4 or SRPK3 or BCAP31 or PLXNB3 or L1CAM
   Evidence: PMID 18619829 Closed in the default model.

2074. MAR05362
   propanoyl-CoA [cytosol] <-> propanoyl-CoA [peroxisome]

2075. MAR03017
   (13Z)-eicosenoyl-CoA [cytosol] + ATP [cytosol] + H2O [cytosol] -> (13Z)-eicosenoyl-CoA [peroxisome] + ADP [cytosol] + H+ [cytosol] + Pi [cytosol]
   Genes: IDH3G or PDZD4 or ABCD1 or SLC6A8 or PNCK or DUSP9 or SSR4 or SRPK3 or BCAP31 or PLXNB3 or L1CAM
   Evidence: PMID 18619829

2076. MAR03018
   tricosanoyl-CoA [cytosol] <-> tricosanoyl-CoA [peroxisome]
   Genes: ABCD1

2077. MAR03020
   (15Z)-tetracosenoyl-CoA [cytosol] -> (15Z)-tetracosenoyl-CoA [peroxisome]
   Genes: ABCD1

2078. MAR03021
   12,15,18,21-tetracosatetraenoyl-CoA [cytosol] <-> 12,15,18,21-tetracosatetraenoyl-CoA [peroxisome]
   Genes: ABCD1

2079. MAR03022
   hexacosanoyl-CoA [cytosol] <-> hexacosanoyl-CoA [peroxisome]
   Genes: ABCD1
   Evidence: PMID 18757502

2080. MAR03023
   hexacosenoyl-CoA [cytosol] -> hexacosenoyl-CoA [peroxisome]
   Genes: ABCD1

2081. MAR03024
   (9Z,12Z,15Z,18Z,21Z)-tetracosapentaenoyl-CoA [cytosol] <-> (9Z,12Z,15Z,18Z,21Z)-tetracosapentaenoyl-CoA [peroxisome]
   Genes: ABCD1

2082. MAR03025
   (9Z,12Z,15Z,18Z)-tetracosatetraenoyl-CoA [cytosol] <-> (9Z,12Z,15Z,18Z)-tetracosatetraenoyl-CoA [peroxisome]
   Genes: ABCD1

2083. MAR03473
   AMP [peroxisome] + ATP [cytosol] -> AMP [cytosol] + ATP [peroxisome]
   Genes: SLC25A17
   Evidence: PMID 16756494, 9874197, 12445829, 14598172, 18406340, 9759482

2084. MAR03947
   H2O2 [cytosol] -> H2O2 [peroxisome] Closed in the default model.

2085. MAR03948
   isopentenyl-pPP [cytosol] <-> isopentenyl-pPP [peroxisome]

2086. MAR04469
   hydroxypyruvate [cytosol] -> hydroxypyruvate [peroxisome] Closed in the default model.

2087. MAR04890
   H2O [cytosol] -> H2O [peroxisome]
   Evidence: PMID 3888072, 4684694 Closed in the default model.

2088. MAR04900
   O2 [cytosol] <-> O2 [peroxisome]

2089. MAR04908
   ADP [cytosol] + ATP [peroxisome] <-> ADP [peroxisome] + ATP [cytosol]
   Genes: NME1-NME2 or NME3 or NME4 or NME5 or NME7 or AK9 or NME6 or NME1 or NME2
   Evidence: PMID 1459, 18406340, 8132483, 14598172

2090. MAR04915
   CoA [cytosol] -> CoA [peroxisome]
   Evidence: PMID 14598172 Closed in the default model.

2091. MAR04924
   CO2 [cytosol] <-> CO2 [peroxisome]
   Evidence: PMID 3888072, 911815

2092. MAR04945
   formyl-CoA [cytosol] <-> formyl-CoA [peroxisome]
   Evidence: PMID 11300510, 16171773, 18288723, 3768436, 911815

2093. MAR05344
   H+ [cytosol] + Pi [cytosol] -> H+ [peroxisome] + Pi [peroxisome]
   Evidence: PMID 8691743 Closed in the default model.

2094. MAR05346
   PPi [cytosol] <-> PPi [peroxisome]
   Evidence: PMID 3031070, 6253473

2095. MAR05453
   Na+ [cytosol] -> Na+ [peroxisome] Closed in the default model.

2096. MAR07590
   acylglycerone-phosphate [cytosol] <-> acylglycerone-phosphate [peroxisome]

2097. MAR07596
   alkyl-glycerone-3-phosphate [cytosol] <-> alkyl-glycerone-3-phosphate [peroxisome]

2098. MAR07707
   glyoxalate [cytosol] -> glyoxalate [peroxisome] Closed in the default model.

2099. MAR07771
   NAD+ [peroxisome] -> NAD+ [cytosol] Closed in the default model.

2100. MAR07775
   NADH [cytosol] -> NADH [peroxisome] Closed in the default model.

2101. MAR07777
   NADP+ [peroxisome] -> NADP+ [cytosol]

2102. MAR07779
   NADPH [cytosol] -> NADPH [peroxisome]

2103. MAR07782
   ADP [cytosol] -> ADP [peroxisome] Closed in the default model.

2104. MAR07783
   AMP [cytosol] -> AMP [peroxisome] Closed in the default model.

2105. MAR07785
   ATP [cytosol] -> ATP [peroxisome] Closed in the default model.

2106. MAR07788
   FADH2 [cytosol] -> FADH2 [peroxisome] Closed in the default model.

2107. MAR07790
   FAD [cytosol] -> FAD [peroxisome] Closed in the default model.

2108. MAR08020
   1-piperideine-6-carboxylate [cytosol] -> 1-piperideine-6-carboxylate [peroxisome] Closed in the default model.

2109. MAR08359
   acetaldehyde [cytosol] <-> acetaldehyde [peroxisome]

2110. MAR08414
   O2- [cytosol] <-> O2- [peroxisome]

2111. MAR08754
   hypoxanthine [cytosol] -> hypoxanthine [peroxisome] Closed in the default model.

2112. MAR08756
   ethanol [cytosol] <-> ethanol [peroxisome]

2113. MAR08860
   urate [peroxisome] -> urate [cytosol] Closed in the default model.

2114. MAR08926
   NH3 [cytosol] <-> NH3 [peroxisome]

2115. MAR09181
   D-arginine [cytosol] <-> D-arginine [peroxisome]

2116. MAR09680
   OAA [peroxisome] <-> OAA [cytosol]

2117. Transport of Oxaloacetate, Proton Symport
   H+ [cytosol] + OAA [cytosol] -> H+ [extracellular] + OAA [extracellular]
   Evidence: PMID 10722937 Closed in the default model.

2118. MAR01090
   acetyl-CoA [cytosol] <-> acetyl-CoA [nucleus]

2119. MAR01095
   H+ [cytosol] <-> H+ [nucleus]

2120. MAR04274
   deamido-NAD [cytosol] <-> deamido-NAD [nucleus]

2121. MAR04277
   NH3 [cytosol] <-> NH3 [nucleus]

2122. MAR04535
   CMP-N-acetylneuraminate [cytosol] <-> CMP-N-acetylneuraminate [nucleus]
   Genes: SLC35A1

2123. MAR04893
   H2O [cytosol] <-> H2O [nucleus]

2124. MAR04904
   O2 [cytosol] <-> O2 [nucleus]

2125. MAR04916
   CoA [cytosol] <-> CoA [nucleus]
   Evidence: PMID 14598172

2126. MAR05422
   PPi [cytosol] <-> PPi [nucleus]

2127. MAR05423
   CTP [cytosol] <-> CTP [nucleus]

2128. MAR06617
   thioredoxin [cytosol] <-> thioredoxin [nucleus]

2129. MAR06619
   oxidized thioredoxin [cytosol] <-> oxidized thioredoxin [nucleus]

2130. MAR07653
   5-pp-inspP5 [cytosol] -> 5-pp-inspP5 [nucleus] Closed in the default model.

2131. MAR07664
   biocytin [cytosol] <-> biocytin [nucleus]

2132. MAR07712
   AMP [cytosol] <-> AMP [nucleus]

2133. MAR07763
   H2O2 [cytosol] <-> H2O2 [nucleus]

2134. MAR07764
   Pi [cytosol] <-> Pi [nucleus]

2135. MAR07765
   SAM [cytosol] <-> SAM [nucleus]

2136. MAR07767
   SAH [cytosol] <-> SAH [nucleus]

2137. MAR07773
   NAD+ [cytosol] <-> NAD+ [nucleus]

2138. MAR07786
   ATP [cytosol] <-> ATP [nucleus]

2139. MAR07792
   GTP [cytosol] <-> GTP [nucleus]

2140. MAR07795
   ITP [cytosol] -> ITP [nucleus] Closed in the default model.

2141. MAR07796
   UTP [cytosol] <-> UTP [nucleus]
   Genes: (NUP160 and NUP133 and NUP37 and NUP98 and NUP107 and NUP43 and NUP85) or NUP50 or NUP188 or NUP93 or NUP88 or NUP155 or NUP153 or NUP214 or NUP210 or NUP42 or NUP54 or NUP58 or NUP210L or RANBP2 or NUP205 or NUP35 or NUP62CL or NUP62 or LENG9

2142. MAR07855
   dITP [cytosol] -> dITP [nucleus] Closed in the default model.

2143. MAR07857
   dTTP [cytosol] -> dTTP [nucleus] Closed in the default model.

2144. MAR07860
   dCTP [cytosol] <-> dCTP [nucleus]

2145. MAR07877
   dIDP [cytosol] -> dIDP [nucleus] Closed in the default model.

2146. MAR08028
   [protein]-N6,N6,N6-trimethyl-L-lysine [nucleus] -> [protein]-N6,N6,N6-trimethyl-L-lysine [endoplasmic reticulum]

2147. MAR08082
   cGMP [cytosol] -> cGMP [nucleus] Closed in the default model.

2148. MAR08412
   O2- [cytosol] <-> O2- [nucleus]

2149. MAR08639
   DNA [cytosol] <-> DNA [nucleus]
   Genes: NUP160 and TPR and NDC1 and NUP133 and NUP37 and SEH1L and NUP50 and AAAS and NUP188 and RAE1 and NUP93 and NUP88 and NUP98 and NUP107 and NUP155 and GLE1 and NUP43 and NUP153 and NUP85 and NUP214 and NUP210 and NUP42 and NUP54 and NUP58 and RANBP2 and AHCTF1 and NUP205 and SEC13 and DDX19B and NUP35 and POM121 and NUP62

2150. MAR08789
   nicotinamide D-ribonucleotide [cytosol] -> nicotinamide D-ribonucleotide [nucleus] Closed in the default model.

2151. MAR08837
   phosphatidylinositol-4,5-bisphosphate [cytosol] -> phosphatidylinositol-4,5-bisphosphate [nucleus] Closed in the default model.

2152. MAR08838
   1-phosphatidyl-1D-myo-inositol-4-phosphate [cytosol] <-> 1-phosphatidyl-1D-myo-inositol-4-phosphate [nucleus]

2153. MAR08839
   1D-myo-inositol-1,3,4,5,6-pentakisphosphate [cytosol] -> 1D-myo-inositol-1,3,4,5,6-pentakisphosphate [nucleus] Closed in the default model.

2154. MAR08840
   1D-myo-inositol-1,3,4,6-tetrakisphosphate [cytosol] -> 1D-myo-inositol-1,3,4,6-tetrakisphosphate [nucleus] Closed in the default model.

2155. MAR08841
   1D-myo-inositol-1,4-bisphosphate [cytosol] -> 1D-myo-inositol-1,4-bisphosphate [nucleus] Closed in the default model.

2156. MAR08842
   inositol-1-phosphate [cytosol] -> inositol-1-phosphate [nucleus] Closed in the default model.

2157. MAR08843
   myo-inositol-hexakisphosphate [cytosol] -> myo-inositol-hexakisphosphate [nucleus] Closed in the default model.

2158. MAR08844
   1D-myo-inositol-bisdiphosphate-tetrakisphosphate [cytosol] -> 1D-myo-inositol-bisdiphosphate-tetrakisphosphate [nucleus] Closed in the default model.

2159. MAR08845
   triphosphate [cytosol] <-> triphosphate [nucleus]

2160. MAR08909
   IDP [cytosol] -> IDP [nucleus] Closed in the default model.

2161. MAR09673
   tetrahydrobiopterin [nucleus] <-> tetrahydrobiopterin [cytosol]

2162. Transport of 5,6,7,8-Tetrahydrobiopterin
   tetrahydrobiopterin [cytosol] <-> tetrahydrobiopterin [extracellular]
   Evidence: PMID 24870542

2163. MAR09674
   1,2-diacylglycerol-LD-TAG pool [nucleus] -> 1,2-diacylglycerol-LD-TAG pool [cytosol] Closed in the default model.

2164. Diacylglycerol Transport, EC 2.7.1.107
   1,2-diacylglycerol-LD-TAG pool [extracellular] <-> 1,2-diacylglycerol-LD-TAG pool [cytosol]

2165. MAR00769
   glucosylceramide pool [cytosol] -> glucosylceramide pool [lysosome] Closed in the default model.

2166. MAR00791
   D-galactosyl-N-acylsphingosine [cytosol] <-> D-galactosyl-N-acylsphingosine [lysosome]

2167. MAR00796
   SM pool [cytosol] <-> SM pool [lysosome]

2168. MAR05249
   SM pool [lysosome] -> SM pool [endoplasmic reticulum]

2169. MAR00798
   sphingosine [cytosol] <-> sphingosine [lysosome]

2170. MAR00802
   globotriaosylceramide [cytosol] <-> globotriaosylceramide [lysosome]

2171. MAR00831
   GM1 [cytosol] <-> GM1 [lysosome]

2172. MAR00913
   psychosine [cytosol] <-> psychosine [lysosome]

2173. MAR00929
   PAPS [cytosol] -> PAPS [lysosome] Closed in the default model.

2174. MAR02087
   4-hydroxy-17beta-estradiol [cytosol] <-> 4-hydroxy-17beta-estradiol [lysosome]

2175. MAR02090
   17beta-estradiol-3,4-semiquinone [cytosol] <-> 17beta-estradiol-3,4-semiquinone [lysosome]

2176. MAR02101
   17beta-estradiol-2,3-semiquinone [cytosol] <-> 17beta-estradiol-2,3-semiquinone [lysosome]

2177. MAR03987
   chitobiose [extracellular] -> chitobiose [lysosome]
   Evidence: PMID 17267599

2178. MAR04887
   H2O [cytosol] -> H2O [lysosome]
   Evidence: PMID 3888072, 4684694

2179. MAR04907
   ADP [lysosome] + ATP [cytosol] -> ADP [cytosol] + ATP [lysosome]
   Genes: NME1-NME2 or NME3 or NME4 or NME5 or NME7 or AK9 or NME6 or NME1 or NME2
   Evidence: PMID 1459, 18406340, 8132483, 14598172

2180. MAR04962
   N-acetylglucosamine [lysosome] -> N-acetylglucosamine [cytosol]
   Evidence: PMID 3988731, 6706970, 7050120

2181. MAR04960
   N-acetylglucosamine [cytosol] -> N-acetylglucosamine [endoplasmic reticulum]
   Evidence: PMID 3988731, 6706970, 7050120 Closed in the default model.

2182. MAR05047
   Pi [lysosome] -> Pi [cytosol]
   Genes: SLC25A19
   Evidence: PMID 8691743

2183. MAR05048
   arginine [lysosome] -> arginine [cytosol]
   Genes: SLC36A1
   Evidence: PMID 17466261, 7718542, 10049700, 10072483, 10391915, 10574970, 11004451, 11311135, 11389679, 11557028, 11564694, 11742812, 11827462, 12117417, 12824232, 14574404, 14770310, 7690540, 9751058, 9759917, 12883891, 16288981, 1904693, 4424190, 6432599, 9868191, 15465786, 16082501

2184. MAR05049
   asparagine [lysosome] -> asparagine [cytosol]
   Genes: SLC36A1
   Evidence: PMID 11452978

2185. MAR05050
   aspartate [lysosome] -> aspartate [cytosol]
   Genes: SLC36A1

2186. MAR05051
   cysteine [lysosome] -> cysteine [cytosol]
   Genes: SLC36A1
   Evidence: PMID 911815

2187. MAR05052
   glutamine [lysosome] -> glutamine [cytosol]
   Genes: SLC36A1
   Evidence: PMID 11311135, 11742806, 15280038, 16785209, 9829974

2188. MAR05053
   glycine [lysosome] -> glycine [cytosol]
   Genes: SLC36A1
   Evidence: PMID 16171773, 911815

2189. MAR05054
   histidine [lysosome] -> histidine [cytosol]
   Genes: SLC36A1
   Evidence: PMID 14770310, 11004451, 15465786, 16082501, 17466261, 7718542, 10049700, 10072483, 10391915, 10574970, 11311135, 11389679, 11557028, 11564694, 11742812, 11827462, 12117417, 12824232, 14574404, 7690540, 9751058, 9759917, 12883891, 16288981, 1904693, 4424190, 6432599, 9868191

2190. MAR05055
   leucine [lysosome] -> leucine [cytosol]
   Genes: SLC36A1
   Evidence: PMID 911815, 12930836, 16288981

2191. MAR05056
   lysine [lysosome] -> lysine [cytosol]
   Genes: SLC36A1
   Evidence: PMID 17466261, 7718542, 10049700, 10072483, 10391915, 10574970, 11004451, 11311135, 11389679, 11557028, 11564694, 11742812, 11827462, 12117417, 12824232, 14574404, 14770310, 7690540, 9751058, 9759917, 12883891, 16288981, 1904693, 4424190, 6432599, 9868191, 15465786, 16082501

2192. MAR05057
   methionine [lysosome] -> methionine [cytosol]
   Genes: SLC36A1
   Evidence: PMID 12930836, 16288981, 911815, 10049700, 10574970, 11389679, 11557028, 11564694, 12824232, 14574404

2193. MAR05058
   phenylalanine [lysosome] -> phenylalanine [cytosol]
   Genes: SLC36A1
   Evidence: PMID 10049700, 10574970, 11389679, 11557028, 11564694, 12824232, 14574404

2194. MAR05059
   proline [lysosome] -> proline [cytosol]
   Genes: SLC36A1
   Evidence: PMID 11004451, 911815

2195. MAR05060
   serine [lysosome] -> serine [cytosol]
   Genes: SLC36A1
   Evidence: PMID 11004451, 911815

2196. MAR05061
   tryptophan [lysosome] -> tryptophan [cytosol]
   Genes: SLC36A1

2197. MAR05062
   tyrosine [lysosome] -> tyrosine [cytosol]
   Genes: OCA2 or SLC36A1
   Evidence: PMID 12930836, 16288981, 911815, 10049700, 10574970, 11389679, 11557028, 11564694, 12824232, 14574404

2198. MAR05063
   valine [lysosome] -> valine [cytosol]
   Genes: SLC36A1

2199. MAR05064
   alanine [lysosome] -> alanine [cytosol]
   Genes: SLC36A1
   Evidence: PMID 4684694, 911815

2200. MAR05065
   isoleucine [lysosome] -> isoleucine [cytosol]
   Genes: SLC36A1
   Evidence: PMID 11004451, 11078698, 11311135, 11742806, 16785209, 911815

2201. MAR05066
   threonine [lysosome] -> threonine [cytosol]
   Genes: SLC36A1
   Evidence: PMID 911815

2202. MAR05067
   glutamate [lysosome] -> glutamate [cytosol]
   Genes: SLC36A1

2203. MAR05226
   GM2A [cytosol] -> GM2A [lysosome] Closed in the default model.

2204. MAR05228
   apocytochrome-C [cytosol] -> apocytochrome-C [lysosome] Closed in the default model.

2205. MAR05230
   LPL [cytosol] -> LPL [lysosome] Closed in the default model.

2206. MAR07199
   [protein]-L-serine [cytosol] -> [protein]-L-serine [lysosome] Closed in the default model.

2207. MAR07198
   [protein]-L-serine [lysosome] <-> [protein]-L-serine [endoplasmic reticulum]

2208. MAR07432
   [protein]-L-serine [Golgi apparatus] <-> [protein]-L-serine [lysosome]

2209. MAR07252
   D-xylose [lysosome] -> D-xylose [cytosol]

2210. MAR08867
   D-xylose [cytosol] <-> D-xylose [extracellular]
   Genes: SLC2A3

2211. MAR07283
   [protein]-L-asparagine [cytosol] -> [protein]-L-asparagine [lysosome] Closed in the default model.

2212. MAR07284
   [protein]-L-asparagine [lysosome] <-> [protein]-L-asparagine [endoplasmic reticulum]

2213. MAR07430
   mannose [lysosome] -> mannose [cytosol]

2214. MAR04973
   mannose [cytosol] <-> mannose [extracellular]
   Genes: SLC2A3 or SLC2A1 or SLC2A2
   Evidence: PMID 12750891

2215. MAR04975
   mannose [extracellular] + Na+ [extracellular] -> mannose [cytosol] + Na+ [cytosol]
   Genes: SLC5A9 Closed in the default model.

2216. MAR07470
   UDP-N-acetyl-D-galactosamine [cytosol] <-> UDP-N-acetyl-D-galactosamine [lysosome]

2217. MAR07711
   AMP [cytosol] -> AMP [lysosome] Closed in the default model.

2218. MAR07720
   CMP [cytosol] -> CMP [lysosome] Closed in the default model.

2219. MAR07724
   dTMP [cytosol] -> dTMP [lysosome] Closed in the default model.

2220. MAR07730
   CoA [cytosol] <-> CoA [lysosome]

2221. MAR07732
   dephospho-CoA [cytosol] <-> dephospho-CoA [lysosome]

2222. MAR07762
   H2O2 [cytosol] -> H2O2 [lysosome] Closed in the default model.

2223. MAR07799
   ATP [cytosol] + 3 H+ [cytosol] + H2O [cytosol] -> ADP [cytosol] + 4 H+ [lysosome] + Pi [cytosol]
   Genes: ATP6V0A1 or ATP6V1H or ATP6AP1 or ATP6V0A4 or TCIRG1 or ATP6V0B or ATP6V0D2 or ATP6V0D1 or ATP6V0A2 or ATP6V0C Closed in the default model.

2224. MAR07907
   de-Fuc form of PA6 [extracellular] -> de-Fuc form of PA6 [lysosome] Closed in the default model.

2225. MAR07927
   10-formyl-THF [cytosol] <-> 10-formyl-THF [lysosome]

2226. MAR08118
   pentaglutamyl-folate(DHF) [cytosol] -> pentaglutamyl-folate(DHF) [lysosome] Closed in the default model.

2227. MAR08131
   dihydrofolate [cytosol] <-> dihydrofolate [lysosome]

2228. MAR08196
   beta-GalNAc-globoside [cytosol] <-> beta-GalNAc-globoside [lysosome]

2229. MAR08200
   alpha-GalNAc-globoside [cytosol] <-> alpha-GalNAc-globoside [lysosome]

2230. MAR08203
   globoside [cytosol] <-> globoside [lysosome]

2231. MAR08208
   sulfatide galactocerebroside [cytosol] <-> sulfatide galactocerebroside [lysosome]

2232. MAR08216
   digalactosylceramide [cytosol] <-> digalactosylceramide [lysosome]

2233. MAR08370
   N-acetylgalactosamine [lysosome] -> N-acetylgalactosamine [cytosol]

2234. MAR08193
   N-acetylgalactosamine [cytosol] <-> N-acetylgalactosamine [Golgi apparatus]

2235. N-Acetylgalactosamine Export
   N-acetylgalactosamine [cytosol] -> N-acetylgalactosamine [extracellular]
   Evidence: PMID 25901891 Closed in the default model.

2236. MAR08588
   maltose [cytosol] -> maltose [lysosome] Closed in the default model.

2237. MAR08590
   maltotriose [cytosol] <-> maltotriose [lysosome]

2238. MAR08753
   methanol [cytosol] -> methanol [lysosome] Closed in the default model.

2239. MAR08765
   galactose [lysosome] -> galactose [cytosol]

2240. MAR04858
   galactose [cytosol] -> galactose [extracellular]
   Genes: SLC2A3 or SLC2A1 or SLC2A8 or SLC2A2 or SLC2A10
   Evidence: PMID 11780753, 11882499, 12750891, 16669350, 1701966, 3399500 Closed in the default model.

2241. MAR08876
   galactose [extracellular] + Na+ [extracellular] -> galactose [cytosol] + Na+ [cytosol]
   Genes: SLC5A9 Closed in the default model.

2242. D-Galactose Transport via Proton Symport, EC 2.4.1.92
   galactose [extracellular] + 2 H+ [extracellular] <-> galactose [cytosol] + 2 H+ [cytosol]
   Genes: SLC5A1
   Evidence: PMID 11024018, 11034615, 12748858, 2490366, 8063771

2243. MAR08877
   galactose [extracellular] + 2 Na+ [extracellular] -> galactose [cytosol] + 2 Na+ [cytosol]
   Genes: SLC5A1

2244. Transport of D-Galactose from Extracellular Space to Cytosol of Mucosal Cells in Small Intestine
   ATP [cytosol] + galactose [extracellular] + H2O [cytosol] + 2 Na+ [extracellular] -> ADP [cytosol] + galactose [cytosol] + H+ [cytosol] + 2 Na+ [cytosol] + Pi [cytosol]
   Genes: SLC5A1
   Evidence: PMID 20522896, 14642859

2245. MAR08858
   UDP [cytosol] <-> UDP [lysosome]

2246. MAR08875
   6-deoxy-L-galactose [lysosome] -> 6-deoxy-L-galactose [cytosol]

2247. MAR08885
   glucose [lysosome] -> glucose [cytosol]

2248. MAR05029
   glucose [cytosol] -> glucose [extracellular]
   Genes: SLC2A3 or SLC2A9 or SLC2A1 or SLC2A11 or SLC2A8 or SLC5A2 or SLC2A5 or SLC2A12 or SLC2A6 or SLC2A2 or SLC2A14 or SLC2A4 or SLC2A7 or SLC2A10
   Evidence: PMID 11780753, 11780754, 11882499, 16314530, 16669350, 9770484 Closed in the default model.

2249. MAR05450
   glucose [extracellular] + Na+ [extracellular] -> glucose [cytosol] + Na+ [cytosol]
   Genes: SLC5A9 or SLC5A2 or SLC5A12 or SLC5A10 or SLC5A11
   Evidence: PMID 12748858 Closed in the default model.

2250. MAR07675
   glucose [cytosol] <-> glucose [Golgi apparatus]
   Genes: SLC2A1

2251. MAR05027
   glucose [cytosol] <-> glucose [endoplasmic reticulum]
   Genes: SLC2A1
   Evidence: PMID 11780753, 11780754, 11882499, 16314530, 16669350, 9770484

2252. Glucose Transport via Membrane Vesicle, EC 3.2.1.31
   glucose [endoplasmic reticulum] -> glucose [extracellular]
   Evidence: PMID 11882499 Closed in the default model.

2253. MAR08884
   glucose [extracellular] + 2 Na+ [extracellular] -> glucose [cytosol] + 2 Na+ [cytosol]
   Genes: SLC5A1

2254. Transport of D-Glucose  via Proton Symport, EC 3.2.1.50
   glucose [extracellular] + 2 H+ [extracellular] <-> glucose [cytosol] + 2 H+ [cytosol]
   Genes: SLC5A1
   Evidence: PMID 11024018, 11034615, 12748858, 2490366, 8063771

2255. Transport of D-Glucose from Extracellular Space to Cytosol of Mucosal Cells in Small Intestine
   ATP [cytosol] + glucose [extracellular] + H2O [cytosol] + 2 Na+ [extracellular] -> ADP [cytosol] + glucose [cytosol] + H+ [cytosol] + 2 Na+ [cytosol] + Pi [cytosol]
   Genes: SLC5A1
   Evidence: PMID 20522896, 14642859

2256. MAR08908
   H+ [cytosol] + L-iduronic acid [cytosol] <-> H+ [lysosome] + L-iduronic acid [lysosome]
   Genes: SLC17A5

2257. MAR09672
   fatty acid pool [lysosome] -> fatty acid pool [cytosol]

2258. MAR08720
   fatty acid pool [cytosol] -> fatty acid pool [extracellular] Closed in the default model.

2259. fatty acid pool transport (Cytosol to Peroxisome)
   fatty acid pool [cytosol] <-> fatty acid pool [peroxisome]

2260. MAR00612
   CDP-diacylglycerol-LD-PI pool [lysosome] -> CDP-diacylglycerol-LD-PI pool [endoplasmic reticulum]

2261. MAR04961
   N-acetylglucosamine [lysosome] -> N-acetylglucosamine [endoplasmic reticulum]
   Evidence: PMID 3988731, 6706970, 7050120 Closed in the default model.

2262. MAR05250
   PI pool [lysosome] -> PI pool [endoplasmic reticulum]

2263. MAR05251
   PC-LD pool [lysosome] -> PC-LD pool [endoplasmic reticulum]

2264. MAR00461
   PC-LD pool [cytosol] <-> PC-LD pool [endoplasmic reticulum]
   Genes: PCTP

2265. MAR05252
   PE-LD pool [lysosome] -> PE-LD pool [endoplasmic reticulum]

2266. MAR05253
   PS-LD pool [lysosome] -> PS-LD pool [endoplasmic reticulum]

2267. MAR00466
   PS-LD pool [cytosol] <-> PS-LD pool [endoplasmic reticulum]

2268. MAR05255
   2-lysolecithin pool [lysosome] -> 2-lysolecithin pool [endoplasmic reticulum]

2269. MAR00462
   2-lysolecithin pool [cytosol] <-> 2-lysolecithin pool [endoplasmic reticulum]

2270. MAR09738
   (10Z)-heptadecenoic acid [lysosome] -> (10Z)-heptadecenoic acid [cytosol]

2271. MAR09739
   (11Z,14Z)-eicosadienoic acid [lysosome] -> (11Z,14Z)-eicosadienoic acid [cytosol]

2272. MAR09740
   (11Z,14Z,17Z)-eicosatrienoic acid [lysosome] -> (11Z,14Z,17Z)-eicosatrienoic acid [cytosol]

2273. MAR09741
   (13Z)-eicosenoic acid [lysosome] -> (13Z)-eicosenoic acid [cytosol]

2274. MAR09742
   (13Z)-octadecenoic acid [lysosome] -> (13Z)-octadecenoic acid [cytosol]

2275. MAR09743
   (13Z,16Z)-docosadienoic acid [lysosome] -> (13Z,16Z)-docosadienoic acid [cytosol]

2276. MAR09744
   (4Z,7Z,10Z,13Z,16Z)-DPA [lysosome] -> (4Z,7Z,10Z,13Z,16Z)-DPA [cytosol]

2277. MAR09745
   (6Z,9Z)-octadecadienoic acid [lysosome] -> (6Z,9Z)-octadecadienoic acid [cytosol]

2278. MAR09746
   (6Z,9Z,12Z,15Z,18Z)-TPA [lysosome] -> (6Z,9Z,12Z,15Z,18Z)-TPA [cytosol]

2279. MAR09747
   (6Z,9Z,12Z,15Z,18Z,21Z)-THA [lysosome] -> (6Z,9Z,12Z,15Z,18Z,21Z)-THA [cytosol]

2280. MAR09748
   (7Z)-octadecenoic acid [lysosome] -> (7Z)-octadecenoic acid [cytosol]

2281. MAR09749
   (7Z)-tetradecenoic acid [lysosome] -> (7Z)-tetradecenoic acid [cytosol]

2282. MAR09750
   (9E)-tetradecenoic acid [lysosome] -> (9E)-tetradecenoic acid [cytosol]

2283. MAR09751
   (9Z,12Z,15Z,18Z)-TTA [lysosome] -> (9Z,12Z,15Z,18Z)-TTA [cytosol]

2284. MAR09752
   (9Z,12Z,15Z,18Z,21Z)-TPA [lysosome] -> (9Z,12Z,15Z,18Z,21Z)-TPA [cytosol]

2285. MAR09753
   10,13,16,19-docosatetraenoic acid [lysosome] -> 10,13,16,19-docosatetraenoic acid [cytosol]

2286. MAR09754
   10,13,16-docosatriynoic acid [lysosome] -> 10,13,16-docosatriynoic acid [cytosol]

2287. MAR09755
   12,15,18,21-tetracosatetraenoic acid [lysosome] -> 12,15,18,21-tetracosatetraenoic acid [cytosol]

2288. MAR09756
   13,16,19-docosatrienoic acid [lysosome] -> 13,16,19-docosatrienoic acid [cytosol]

2289. MAR09757
   7-palmitoleic acid [lysosome] -> 7-palmitoleic acid [cytosol]

2290. MAR09758
   8,11-eicosadienoic acid [lysosome] -> 8,11-eicosadienoic acid [cytosol]

2291. MAR09759
   9-eicosenoic acid [lysosome] -> 9-eicosenoic acid [cytosol]

2292. MAR09760
   9-heptadecylenic acid [lysosome] -> 9-heptadecylenic acid [cytosol]

2293. MAR09761
   adrenic acid [lysosome] -> adrenic acid [cytosol]

2294. MAR09762
   arachidonate [lysosome] -> arachidonate [cytosol]

2295. MAR09763
   behenic acid [lysosome] -> behenic acid [cytosol]

2296. MAR09764
   cerotic acid [lysosome] -> cerotic acid [cytosol]

2297. MAR09765
   cis-cetoleic acid [lysosome] -> cis-cetoleic acid [cytosol]

2298. MAR09766
   cis-erucic acid [lysosome] -> cis-erucic acid [cytosol]

2299. MAR09767
   cis-gondoic acid [lysosome] -> cis-gondoic acid [cytosol]

2300. MAR09768
   cis-vaccenic acid [lysosome] -> cis-vaccenic acid [cytosol]

2301. MAR09769
   DHA [lysosome] -> DHA [cytosol]

2302. MAR09770
   dihomo-gamma-linolenate [lysosome] -> dihomo-gamma-linolenate [cytosol]

2303. MAR09771
   DPA [lysosome] -> DPA [cytosol]

2304. MAR09772
   eicosanoate [lysosome] -> eicosanoate [cytosol]

2305. MAR09773
   elaidate [lysosome] -> elaidate [cytosol]

2306. MAR09774
   EPA [lysosome] -> EPA [cytosol]

2307. MAR09775
   gamma-linolenate [lysosome] -> gamma-linolenate [cytosol]

2308. MAR09776
   henicosanoic acid [lysosome] -> henicosanoic acid [cytosol]

2309. MAR09777
   lauric acid [lysosome] -> lauric acid [cytosol]

2310. MAR09778
   lignocerate [lysosome] -> lignocerate [cytosol]

2311. MAR09779
   linoleate [lysosome] -> linoleate [cytosol]

2312. MAR09780
   linolenate [lysosome] -> linolenate [cytosol] Closed in the default model.

2313. MAR09781
   margaric acid [lysosome] -> margaric acid [cytosol]

2314. MAR09782
   mead acid [lysosome] -> mead acid [cytosol]

2315. MAR09783
   myristic acid [lysosome] -> myristic acid [cytosol]

2316. MAR09784
   nervonic acid [lysosome] -> nervonic acid [cytosol]

2317. MAR00339
   ATP [cytosol] + H2O [cytosol] + nervonic acid [cytosol] -> ADP [cytosol] + H+ [cytosol] + nervonic acid [extracellular] + Pi [cytosol]
   Genes: ABCA1 Closed in the default model.

2318. MAR00336
   nervonic acid [extracellular] -> nervonic acid [cytosol]
   Genes: SLC27A6 or FABP3 or SLC27A1 or CD36 or SLC27A3 or FABP2 or FABP1 or FABP7 or FABP5 or SLC27A4 or FABP6 or FABP4 or FABP12 or FABP9 Closed in the default model.

2319. MAR08947, EC 6.2.1.-
   Na+ [extracellular] + nervonic acid [extracellular] -> Na+ [cytosol] + nervonic acid [cytosol]
   Genes: SLC27A6 or SLC27A1 or SLC27A3 or SLC27A4

2320. Transport of 15-Tetracosenoate, Diffusion
   ATP [cytosol] + H2O [cytosol] + nervonic acid [extracellular] -> ADP [cytosol] + H+ [cytosol] + nervonic acid [cytosol] + Pi [cytosol]
   Genes: SLC27A5 or SLC27A6 or SLC27A1 or SLC27A2 or SLC27A3 or SLC27A4
   Evidence: PMID 16868315, 17901542, 16357361, 17495600

2321. MAR09785
   nonadecylic acid [lysosome] -> nonadecylic acid [cytosol]

2322. MAR00281
   ATP [cytosol] + H2O [cytosol] + nonadecylic acid [cytosol] -> ADP [cytosol] + H+ [cytosol] + nonadecylic acid [extracellular] + Pi [cytosol]
   Genes: ABCA1 Closed in the default model.

2323. MAR00278
   nonadecylic acid [extracellular] -> nonadecylic acid [cytosol]
   Genes: SLC27A6 or FABP3 or SLC27A1 or CD36 or SLC27A3 or FABP2 or FABP1 or FABP7 or FABP5 or SLC27A4 or FABP6 or FABP4 or FABP12 or FABP9

2324. MAR09786
   oleate [lysosome] -> oleate [cytosol]

2325. MAR00265
   ATP [cytosol] + H2O [cytosol] + oleate [cytosol] -> ADP [cytosol] + H+ [cytosol] + oleate [extracellular] + Pi [cytosol]
   Genes: ABCA1
   Evidence: PMID 16858612 Closed in the default model.

2326. MAR00262
   oleate [extracellular] -> oleate [cytosol]
   Genes: SLC27A6 or FABP3 or SLC27A1 or CD36 or SLC27A3 or FABP2 or FABP1 or FABP7 or FABP5 or SLC27A4 or FABP6 or FABP4 or FABP12 or FABP9
   Evidence: PMID 12883891, 12856180, 11023036, 1554704, 18021224, 4553030, 793184, 8725559, 8781017, 12739169 Closed in the default model.

2327. Transport of Octadecenoyl Coeznyme A into the Enterocytes
   2 oleate [cytosol] -> 2 oleate [endoplasmic reticulum]
   Genes: FABP1
   Evidence: PMID 9555061, 18511927, 9054409, 9082452, 19019918 Closed in the default model.

2328. MAR08940, EC 6.2.1.-
   Na+ [extracellular] + oleate [extracellular] -> Na+ [cytosol] + oleate [cytosol]
   Genes: SLC27A6 or SLC27A1 or SLC27A3 or SLC27A4

2329. Uptake of Octadecenoate
   ATP [cytosol] + CoA [cytosol] + oleate [extracellular] -> AMP [cytosol] + oleoyl-CoA [cytosol] + PPi [cytosol]
   Genes: SLC27A4
   Evidence: PMID 10518211, 20086080, 12856180, 26635907

2330. Fatty Acid Intracellular Transport
   oleoyl-CoA [cytosol] <-> oleoyl-CoA [peroxisome]

2331. Postulated Transport Reaction, EC 2.3.1.86
   oleoyl-CoA [cytosol] -> oleoyl-CoA [mitochondria] Closed in the default model.

2332. MAR09787
   omega-3-arachidonic acid [lysosome] -> omega-3-arachidonic acid [cytosol]

Subsystem: Transport reactions